A KEGG organism pathway
Organism: Rhizobium sp. Pop5 (Prokaryotes > Bacteria > Alphaproteobacteria > Rhizobium)
Derived from the reference map by orthology, which does not show that the pathway is active here.
Only part of this genome's gene assignments is listed here.

Reactions:
  L-Aspartate => 4-Phospho-L-aspartate. ATP + L-Aspartate <=> ADP + 4-Phospho-L-aspartate (R00480, EC 2.7.2.4). Catalysed by aspartate kinase: NE852_19730.
  Sulfate => Adenylyl sulfate. ATP + Sulfate <=> Diphosphate + Adenylyl sulfate (R00529, EC 2.7.7.4). Catalysed by sulfate adenylyltransferase subunit 1: cysN (NE852_05815); sulfate adenylyltransferase subunit 2: cysD (NE852_05820).
  (2S,4S)-4-Hydroxy-2,3,4,5-tetrahydrodipicolinate => 2,3,4,5-Tetrahydrodipicolinate. 2,3,4,5-Tetrahydrodipicolinate + NAD+ + H2O <=> (2S,4S)-4-Hydroxy-2,3,4,5-tetrahydrodipicolinate + NADH + H+ (R04198, EC 1.17.1.8). Catalysed by 4-hydroxy-tetrahydrodipicolinate reductase: dapB (NE852_13320), dapB (NE852_22605).
  (2S,4S)-4-Hydroxy-2,3,4,5-tetrahydrodipicolinate => 2,3,4,5-Tetrahydrodipicolinate. 2,3,4,5-Tetrahydrodipicolinate + NADP+ + H2O <=> (2S,4S)-4-Hydroxy-2,3,4,5-tetrahydrodipicolinate + NADPH + H+ (R04199, EC 1.17.1.8). Catalysed by 4-hydroxy-tetrahydrodipicolinate reductase: dapB.

This pathway is Monobactam biosynthesis - Rhizobium sp. Pop5.
KEGG pathway rhip00261
Class: Metabolism > Biosynthesis of other secondary metabolites

Monobactams are beta-lactam antibiotics containing a monocyclic beta-lactam nucleus, which is structurally different from penicillin and cephalosporin core structures with another fused ring. This diagram shows biosynthesis of nocardicin A, a naturally occurring monobactam, via the pentapeptide formed by condensation of L-4-hydroxyphenylglycine (L-pHPG), L-arginine and L-serine. Other naturally occurring monobactams are also shown but the biosynthetic pathway is not yet fully characterized. Sulfazecin and other 3-aminomonobactamic acid derivatives are derived from serine or threonine, and tabtoxinine-beta-lactam is a phytotoxin. Aztreonam, a synthetic monobactam originally isolated as SQ 26,180 from Chromobacterium violaceum, is the first clinically used monobactam.
